# De Novo Triacylglycerol Biosynthesis TG(a-25:0/18:0/i-15:0) (SMP0107084, PW108125)

Organism: Rattus norvegicus
Category: Metabolic

## Summary
A triglyceride (TG, triacylglycerol, TAG, or triacylglyceride) is an ester derived from glycerol and three fatty acids. Triglycerides are the main constituents of body fat in humans and other animals, as well as vegetable fat. They are also present in the blood to enable the bidirectional transference of adipose fat and blood glucose from the liver, and are a major component of human skin oils (Wikipedia). De novo biosynthesis of triglycerides is also known as the phosphatidic acid pathway, and it is mainly associated with the liver and adipose tissue. All membrane-localized enzymes are coloured dark green in the image. First, dihydroxyacetone phosphate (or glycerone phosphate) from glycolysis is used by the cytosolic enzyme glycerol-3-phosphate dehydrogenase [NAD(+)] to synthesize sn-glycerol 3-phosphate. Second, the mitochondrial outer membrane enzyme glycerol-3-phosphate acyltransferase esterifies an acyl-group to the sn-1 position of sn-glycerol 3-phosphate to form 1-acyl-sn-glycerol 3-phosphate (lysophosphatidic acid or LPA). The next three steps are localized to the endoplasmic reticulum membrane. The enzyme 1-acyl-sn-glycerol-3-phosphate acyltransferase converts LPA into phosphatidic acid (1,2-diacyl-sn-glycerol 3-phosphate) by esterifying an acyl-group to the sn-2 position of the glycerol backbone. Next, magnesium-dependent phosphatidate phosphatase catalyzes the conversion of phosphatidic acid into diacylglycerol. Last, the enzyme diacylglycerol O-acyltransferase synthesizes triacylglycerol from diacylglycerol and a fatty acyl-CoA.

## Reactions
1. NADH + Dihydroxyacetone phosphate + Hydrogen Ion => NAD + Glycerol 3-phosphate; catalysed by Glycerol-3-phosphate dehydrogenase [NAD(+)], cytoplasmic (Gpd1l)
2. Anteisopentacosanoyl-CoA + Glycerol 3-phosphate => Coenzyme A + LPA(a-25:0/0:0); catalysed by Glycerol-3-phosphate acyltransferase 2, mitochondrial (Gpat2)
3. Transport: LPA(a-25:0/0:0) [Mitochondrial Outer Membrane] => LPA(a-25:0/0:0) [Endoplasmic Reticulum Membrane]
4. LPA(a-25:0/0:0) + Stearoyl-CoA => Coenzyme A + PA(a-25:0/18:0); catalysed by 1-acylglycerol-3-phosphate O-acyltransferase 1
5. Water + PA(a-25:0/18:0) => DG(a-25:0/18:0/0:0) + Phosphate; catalysed by Lipin 2
6. DG(a-25:0/18:0/0:0) + Isopentadecanoyl-CoA => Coenzyme A + TG(a-25:0/18:0/i-15:0); catalysed by Diacylglycerol O-acyltransferase (Dgat1)

## Linked pathways
Glycolysis via Dihydroxyacetone phosphate

## Proteins
Glycerol-3-phosphate dehydrogenase [NAD(+)] (Gpd1l, D3ZAP9); Glycerol-3-phosphate acyltransferase 2, mitochondrial (Gpat2, D3ZI76); 1-acylglycerol-3-phosphate O-acyltransferase 1; Lipin 2; Diacylglycerol O-acyltransferase 1 (Dgat1, Q9ERM3)

## Metabolites
Anteisopentacosanoyl-CoA; Coenzyme A; DG(a-25:0/18:0/0:0); Dihydroxyacetone phosphate; Glycerol 3-phosphate; Hydrogen Ion; Isopentadecanoyl-CoA; LPA(a-25:0/0:0); NAD; NADH; PA(a-25:0/18:0); Phosphate; Stearoyl-CoA; TG(a-25:0/18:0/i-15:0); Water